Histidine metabolism in Streptococcus agalactiae CJB111
Subsystem of AGORA2 Streptococcus agalactiae CJB111, a genome-scale metabolic model of Streptococcus agalactiae CJB111, version 2.01. It holds 13 reactions and 6 genes.

1. ATP phosphoribosyltransferase, EC 2.4.2.17
   ATP + 5-Phospho-alpha-D-ribose 1-diphosphate → Diphosphate + 1-(5-Phosphoribosyl)-ATP  (cytosol)

2. phosphoribosyl-ATP pyrophosphatase, EC 3.6.1.31
   H2O + 1-(5-Phosphoribosyl)-ATP → H+ + Diphosphate + 1-(5-Phosphoribosyl)-AMP  (cytosol)

3. phosphoribosyl-AMP cyclohydrolase, EC 3.5.4.19
   H2O + 1-(5-Phosphoribosyl)-AMP → 1-(5-Phosphoribosyl)-5-[(5-phosphoribosylamino)methylideneamino]imidazole-4-carboxamide  (cytosol)

4. 1-(5-phosphoribosyl)-5-[(5-phosphoribosylamino)methylideneamino)imidazole-4-carboxamide isomerase, EC 5.3.1.16
   1-(5-Phosphoribosyl)-5-[(5-phosphoribosylamino)methylideneamino]imidazole-4-carboxamide ⇌ 5-[(5-phospho-1-deoxyribulos-1-ylamino)methylideneamino]-1-(5-phosphoribosyl)imidazole-4-carboxamide  (cytosol)

5. Imidazole-glycerol-3-phosphate synthase, EC 2.4.2.-
   L-glutamine + 5-[(5-phospho-1-deoxyribulos-1-ylamino)methylideneamino]-1-(5-phosphoribosyl)imidazole-4-carboxamide → 5-Amino-1-(5-Phospho-D-ribosyl)imidazole-4-carboxamide + D-erythro-1-(Imidazol-4-yl)glycerol 3-phosphate + L-glutamate + H+  (cytosol)

6. imidazoleglycerol-phosphate dehydratase, EC 4.2.1.19
   D-erythro-1-(Imidazol-4-yl)glycerol 3-phosphate → H2O + 3-(Imidazol-4-yl)-2-oxopropyl phosphate  (cytosol)

7. Histidinol-phosphate aminotransferase (EC 2.6.1.9)
   2-Oxoglutarate + L-Histidinol phosphate ⇌ L-glutamate + 3-(Imidazol-4-yl)-2-oxopropyl phosphate  (cytosol)

8. formimidoylglutamase, EC 3.5.3.8
   N-Formimidoyl-L-glutamate + H2O + H+ → Formamide + L-glutamate  (cytosol)
   Genes: SAM_RS09620

9. histidinol-phosphatase, EC 3.1.3.15
   H2O + L-Histidinol phosphate → L-Histidinol + phosphate  (cytosol)
   Genes: 342617.4.1800_11.peg

10. histidinol dehydrogenase, EC 1.1.1.23
   H2O + L-Histidinol + 2 NAD+ → 3 H+ + L-histidine + 2 NADH  (cytosol)

11. Histidine Decarboxylase, EC 4.1.1.22, 4.1.1.28
   H+ + L-histidine → CO2 + Histamine  (cytosol)
   Genes: WP_000019267.1 or SAM_RS11620

12. Imidazole Acetaldeyde Dehydrogenase, EC 1.2.1.3
   H2O + imidazole-4-acetaldehyde + NAD+ → 2 H+ + imidazol-4-ylacetate + NADH  (cytosol)
   Genes: WP_000323650.1

13. N-Formyl-L-aspartate amidohydrolase
   H2O + N-Formyl-L-aspartate ⇌ L-aspartate + Formate  (cytosol)
   Genes: SAM_RS04390

Genes: SAM_RS09620, WP_000019267.1, SAM_RS11620, 342617.4.1800_11.peg, WP_000323650.1, SAM_RS04390